Reactions with no subsystem in Streptococcus pneumoniae 2009
Subsystem of AGORA2 Streptococcus pneumoniae 2009, a genome-scale metabolic model of Streptococcus pneumoniae 2009, version 2.01. It holds 4 reactions and 4 genes.

reaction | equation | compartment | EC | gene rule | PMID
ATPS4: ATP synthase (four protons for one ATP) | ADP [cytosol] + 4 proton [extracellular space] + hydrogenphosphate [cytosol] -> ATP [cytosol] + Water [cytosol] + 3 proton [cytosol] | several | 3.6.3.14 | unknown gene and D058_RS20790 and unknown gene and D058_RS20805 and D058_RS20800 and unknown genes and D058_RS20810 and unknown gene | -
TMAOR1: Trimethylamine N-oxide reductase (menaquinol 8) | proton + Menaquinol 8 + Trimethylamine N-oxide -> Water + Menaquinone 8 + trimethylamine | cytosol | 1.6.6.9 | - | -
bio1 | 0.0079397 10-Formyltetrahydrofolate + 0.0079397 2-Demethylmenaquinone 8 + 0.0079397 5-Methyltetrahydrofolate + 0.0079397 acyl carrier protein + 0.0018061 Peptidoglycan polymer (n subunits) + 0.0079397 Adenosylcobalamin + 0.0018061 Anteisoheptadecanoyllipoteichoic acid (n=24), linked, unsubstituted + 0.0018061 Anteisoheptadecanoyllipoteichoic acid (n=24), linked, N-acetyl-D-glucosamine + 0.0018061 Anteisoheptadecanoyllipoteichoic acid (n=24), linked, D-alanine substituted + 0.0018061 Anteisoheptadecanoyllipoteichoic acid (n=24), linked, glucose substituted + 0.26756 L-alanine + 0.0079397 S-Adenosyl-L-methionine + 0.1934 L-arginine + 0.14833 L-asparagine + 0.14833 L-aspartate + 41.2914 ATP + 0.0079397 calcium(2+) + 0.0079397 Chloride + 0.0085871 cardiolipin (tetraoctadecanoyl, n-C18:0) + 0.0085871 cardiolipin (14-methyl-hexadecanoyl, anteiso-C17) + 0.0085871 cardiolipin (15-methyl-hexadecanoyl, iso-C17) + 0.0079397 Coenzyme A + 0.0079397 Co2+ + 0.026124 CTP + 0.0079397 Cu2+ + 0.056954 L-cysteine + 0.016206 dATP + 0.01067 dCTP + 0.01067 dGTP + DNA replication + 0.016206 dTTP + 0.0079397 Flavin adenine dinucleotide oxidized + 0.0079397 Fe2+ + 0.0079397 Fe3+ + 0.261 L-glutamine + 0.261 L-glutamate + 0.40933 Glycine + 0.0018061 glycerol teichoic acid (n=45), linked, unsubstituted + 0.0018061 glycerol teichoic acid (n=45), linked, D-ala substituted + 0.0018061 glycerol teichoic acid (n=45), linked, glucose substituted + 0.0079397 Reduced glutathione + 0.042403 GTP + 41.257 proton + 0.081948 L-histidine + 0.0018061 Isoheptadecanoyllipoteichoic acid (n=24), linked, unsubstituted + 0.0018061 Isoheptadecanoyllipoteichoic acid (n=24), linked, N-acetyl-D-glucosamine + 0.0018061 Isoheptadecanoyllipoteichoic acid (n=24), linked, D-alanine substituted + 0.0018061 Isoheptadecanoyllipoteichoic acid (n=24), linked, glucose substituted + 0.27043 L-isoleucine + 0.0079397 potassium + 0.34746 L-leucine + 0.3237 L-lysine + 0.1135 L-methionine + 0.0079397 magnesium + 0.0079397 Mn2+ + 0.0079397 Menaquinone 8 + 0.0079397 Nicotinamide adenine dinucleotide + 0.0079397 Nicotinamide adenine dinucleotide phosphate + 0.0085871 phosphatidylethanolamine (dioctadecanoyl, n-C18:0) + 0.0085871 Phosphatidylethanolamine (14-methyl-hexadecanoyl, anteiso-C17) + 0.0085871 Phosphatidylethanolamine (15-methyl-hexadecanoyl, iso-C17) + 0.0085871 Phosphatidylglycerol (dioctadecanoyl, n-C18:0) + 0.0085871 Phosphatidylglycerol (14-methyl-hexadecanoyl, anteiso-C17) + 0.0085871 Phosphatidylglycerol (15-methyl-hexadecanoyl, iso-C17) + 0.17619 L-phenylalanine + 0.0079397 Protoheme + 0.16103 L-proline + Protein biosynthesis + 0.0079397 Putrescine + 0.0079397 Pyridoxal 5-phosphate + 0.0079397 Ubiquinone-8 + 0.0079397 Riboflavin + RNA transcription + 0.21675 L-serine + 0.0079397 Siroheme + 0.0079397 sulfate + 0.0079397 Spermidine + 0.0018061 Stearoyllipoteichoic acid (n=24), linked, unsubstituted + 0.0018061 Stearoyllipoteichoic acid (n=24), linked, N-acetyl-D-glucosamine + 0.0018061 Stearoyllipoteichoic acid (n=24), linked, D-alanine substituted + 0.0018061 Stearoyllipoteichoic acid (n=24), linked, glucose substituted + 0.0018061 minor teichoic acid (acetylgalactosamine glucose phosphate, n=30) + 0.0079397 5,6,7,8-Tetrahydrofolate + 0.0079397 Thiamine diphosphate + 0.18684 L-threonine + 0.054496 L-tryptophan + 0.11104 L-tyrosine + 0.0018061 Undecaprenyl diphosphate + 0.028225 UTP + 0.30772 L-valine + 0.0079397 Zinc -> 0.0072242 Peptidoglycan polymer (n-1 subunits) + 41.257 ADP + 0.0079397 apoprotein + Produced biomass + 0.0079397 Cobinamide + 0.0079397 5,6-Dimethylbenzimidazole + 45.354 Water + 41.2491 hydrogenphosphate + 0.1849 Diphosphate | cytosol | - | - | -
TMAOR2: Trimethylamine N-oxide reductase (demethylmenaquinol 8) | 2-Demethylmenaquinol 8 + proton + Trimethylamine N-oxide -> 2-Demethylmenaquinone 8 + Water + trimethylamine | cytosol | 1.6.6.9 | - | -

Genes: D058_RS20790, D058_RS20805, D058_RS20800, D058_RS20810